Pathway: Metabolic pathways - Saprospira grandis (part 1 of 5)
KEGG pathway sgn01100
Organism: Saprospira grandis (Prokaryotes > Bacteria > Bacteroidota > Saprospira)
Genes are placed on KEGG's reference pathway by orthology. The organism may not use every step.
Class: Pathway map

[Fatty acid biosynthesis, elongation (module M00083, complete in this genome)]
1) Acetyl-[acyl-carrier protein] + Malonyl-[acyl-carrier protein] <=> Acetoacetyl-[acp]. Acetyl-[acyl-carrier protein] + Malonyl-[acyl-carrier protein] <=> Acetoacetyl-[acp] + CO2 + Acyl-carrier protein (R04355, EC 2.3.1.179, 2.3.1.41). Catalysed by 3-oxoacyl-[acyl-carrier-protein] synthase I: SGRA_1401; 3-oxoacyl-[acyl-carrier-protein] synthase II: fabF (SGRA_2509).
2) Acetoacetyl-[acp] <=> (3R)-3-Hydroxybutanoyl-[acyl-carrier protein]. (3R)-3-Hydroxybutanoyl-[acyl-carrier protein] + NADP+ <=> Acetoacetyl-[acp] + NADPH + H+ (R04533, EC 1.1.1.100). Catalysed by 3-oxoacyl-[acyl-carrier protein] reductase: fabG (SGRA_2894), fabG (SGRA_3566).
3) (3R)-3-Hydroxybutanoyl-[acyl-carrier protein] <=> But-2-enoyl-[acyl-carrier protein]. (3R)-3-Hydroxybutanoyl-[acyl-carrier protein] <=> But-2-enoyl-[acyl-carrier protein] + H2O (R04428, EC 4.2.1.59). Catalysed by 3-hydroxyacyl-[acyl-carrier-protein] dehydratase: fabZ (SGRA_1402); UDP-3-O-[3-hydroxymyristoyl] N-acetylglucosamine deacetylase / 3-hydroxyacyl-[acyl-carrier-protein] dehydratase: lpxC (SGRA_1640).
4) But-2-enoyl-[acyl-carrier protein] <=> Butyryl-[acp]. Butyryl-[acp] + NAD+ <=> But-2-enoyl-[acyl-carrier protein] + NADH + H+ (R04429, EC 1.3.1.9). Catalysed by enoyl-[acyl-carrier protein] reductase I: fabI (SGRA_2103). Alternatively: Butyryl-[acp] + NADP+ <=> But-2-enoyl-[acyl-carrier protein] + NADPH + H+ (R04430, EC 1.3.1.10, 1.3.1.104). Catalysed by enoyl-[acyl-carrier protein] reductase I: fabI; enoyl-[acyl-carrier protein] reductase III: fabI (SGRA_1403).
5) Butyryl-[acp] + Malonyl-[acyl-carrier protein] <=> 3-Oxohexanoyl-[acp]. Butyryl-[acp] + Malonyl-[acyl-carrier protein] <=> 3-Oxohexanoyl-[acp] + CO2 + Acyl-carrier protein (R04952, EC 2.3.1.179, 2.3.1.41). Catalysed by 3-oxoacyl-[acyl-carrier-protein] synthase I: SGRA_1401; 3-oxoacyl-[acyl-carrier-protein] synthase II: fabF.
6) 3-Oxohexanoyl-[acp] <=> (3R)-3-Hydroxyhexanoyl-[acyl-carrier protein]. (3R)-3-Hydroxyhexanoyl-[acyl-carrier protein] + NADP+ <=> 3-Oxohexanoyl-[acp] + NADPH + H+ (R04953, EC 1.1.1.100). Catalysed by 3-oxoacyl-[acyl-carrier protein] reductase: fabG.
7) (3R)-3-Hydroxyhexanoyl-[acyl-carrier protein] <=> trans-Hex-2-enoyl-[acp]. (3R)-3-Hydroxyhexanoyl-[acyl-carrier protein] <=> trans-Hex-2-enoyl-[acp] + H2O (R04954, EC 4.2.1.59). Catalysed by 3-hydroxyacyl-[acyl-carrier-protein] dehydratase: fabZ; UDP-3-O-[3-hydroxymyristoyl] N-acetylglucosamine deacetylase / 3-hydroxyacyl-[acyl-carrier-protein] dehydratase: lpxC.
8) trans-Hex-2-enoyl-[acp] <=> Hexanoyl-[acp]. Hexanoyl-[acp] + NAD+ <=> trans-Hex-2-enoyl-[acp] + NADH + H+ (R04955, EC 1.3.1.9). Catalysed by enoyl-[acyl-carrier protein] reductase I: fabI. Alternatively: Hexanoyl-[acp] + NADP+ <=> trans-Hex-2-enoyl-[acp] + NADPH + H+ (R04956, EC 1.3.1.10, 1.3.1.104). Catalysed by enoyl-[acyl-carrier protein] reductase I: fabI; enoyl-[acyl-carrier protein] reductase III: fabI.
9) Hexanoyl-[acp] + Malonyl-[acyl-carrier protein] <=> 3-Oxooctanoyl-[acp]. Hexanoyl-[acp] + Malonyl-[acyl-carrier protein] <=> 3-Oxooctanoyl-[acp] + CO2 + Acyl-carrier protein (R04957, EC 2.3.1.179, 2.3.1.41). Catalysed by 3-oxoacyl-[acyl-carrier-protein] synthase I: SGRA_1401; 3-oxoacyl-[acyl-carrier-protein] synthase II: fabF.
10) 3-Oxooctanoyl-[acp] <=> (3R)-3-Hydroxyoctanoyl-[acyl-carrier protein]. (3R)-3-Hydroxyoctanoyl-[acyl-carrier protein] + NADP+ <=> 3-Oxooctanoyl-[acp] + NADPH + H+ (R04536, EC 1.1.1.100). Catalysed by 3-oxoacyl-[acyl-carrier protein] reductase: fabG.
11) (3R)-3-Hydroxyoctanoyl-[acyl-carrier protein] <=> trans-Oct-2-enoyl-[acp]. (3R)-3-Hydroxyoctanoyl-[acyl-carrier protein] <=> trans-Oct-2-enoyl-[acp] + H2O (R04537, EC 4.2.1.59). Catalysed by 3-hydroxyacyl-[acyl-carrier-protein] dehydratase: fabZ; UDP-3-O-[3-hydroxymyristoyl] N-acetylglucosamine deacetylase / 3-hydroxyacyl-[acyl-carrier-protein] dehydratase: lpxC.
12) trans-Oct-2-enoyl-[acp] <=> Octanoyl-[acp]. Octanoyl-[acp] + NAD+ <=> trans-Oct-2-enoyl-[acp] + NADH + H+ (R04958, EC 1.3.1.9). Catalysed by enoyl-[acyl-carrier protein] reductase I: fabI. Alternatively: Octanoyl-[acp] + NADP+ <=> trans-Oct-2-enoyl-[acp] + NADPH + H+ (R04959, EC 1.3.1.10, 1.3.1.104). Catalysed by enoyl-[acyl-carrier protein] reductase I: fabI; enoyl-[acyl-carrier protein] reductase III: fabI.
13) Octanoyl-[acp] + Malonyl-[acyl-carrier protein] <=> 3-Oxodecanoyl-[acp]. Octanoyl-[acp] + Malonyl-[acyl-carrier protein] <=> 3-Oxodecanoyl-[acp] + CO2 + Acyl-carrier protein (R04960, EC 2.3.1.179, 2.3.1.41). Catalysed by 3-oxoacyl-[acyl-carrier-protein] synthase I: SGRA_1401; 3-oxoacyl-[acyl-carrier-protein] synthase II: fabF.
14) 3-Oxodecanoyl-[acp] <=> (3R)-3-Hydroxydecanoyl-[acyl-carrier protein]. (3R)-3-Hydroxydecanoyl-[acyl-carrier protein] + NADP+ <=> 3-Oxodecanoyl-[acp] + NADPH (R04534, EC 1.1.1.100). Catalysed by 3-oxoacyl-[acyl-carrier protein] reductase: fabG.
15) (3R)-3-Hydroxydecanoyl-[acyl-carrier protein] <=> trans-Dec-2-enoyl-[acp]. (3R)-3-Hydroxydecanoyl-[acyl-carrier protein] <=> trans-Dec-2-enoyl-[acp] + H2O (R04535, EC 4.2.1.59). Catalysed by 3-hydroxyacyl-[acyl-carrier-protein] dehydratase: fabZ; UDP-3-O-[3-hydroxymyristoyl] N-acetylglucosamine deacetylase / 3-hydroxyacyl-[acyl-carrier-protein] dehydratase: lpxC.
16) trans-Dec-2-enoyl-[acp] <=> Decanoyl-[acp]. Decanoyl-[acp] + NAD+ <=> trans-Dec-2-enoyl-[acp] + NADH + H+ (R04961, EC 1.3.1.9). Catalysed by enoyl-[acyl-carrier protein] reductase I: fabI. Alternatively: Decanoyl-[acp] + NADP+ <=> trans-Dec-2-enoyl-[acp] + NADPH + H+ (R04962, EC 1.3.1.10, 1.3.1.104). Catalysed by enoyl-[acyl-carrier protein] reductase I: fabI; enoyl-[acyl-carrier protein] reductase III: fabI.
17) Decanoyl-[acp] + Malonyl-[acyl-carrier protein] <=> 3-Oxododecanoyl-[acp]. Decanoyl-[acp] + Malonyl-[acyl-carrier protein] <=> 3-Oxododecanoyl-[acp] + CO2 + Acyl-carrier protein (R04963, EC 2.3.1.179, 2.3.1.41). Catalysed by 3-oxoacyl-[acyl-carrier-protein] synthase I: SGRA_1401; 3-oxoacyl-[acyl-carrier-protein] synthase II: fabF.
18) 3-Oxododecanoyl-[acp] <=> (3R)-3-Hydroxydodecanoyl-[acyl-carrier protein]. (3R)-3-Hydroxydodecanoyl-[acyl-carrier protein] + NADP+ <=> 3-Oxododecanoyl-[acp] + NADPH + H+ (R04964, EC 1.1.1.100). Catalysed by 3-oxoacyl-[acyl-carrier protein] reductase: fabG.
19) (3R)-3-Hydroxydodecanoyl-[acyl-carrier protein] <=> trans-Dodec-2-enoyl-[acp]. (3R)-3-Hydroxydodecanoyl-[acyl-carrier protein] <=> trans-Dodec-2-enoyl-[acp] + H2O (R04965, EC 4.2.1.59). Catalysed by 3-hydroxyacyl-[acyl-carrier-protein] dehydratase: fabZ; UDP-3-O-[3-hydroxymyristoyl] N-acetylglucosamine deacetylase / 3-hydroxyacyl-[acyl-carrier-protein] dehydratase: lpxC.
20) trans-Dodec-2-enoyl-[acp] <=> Dodecanoyl-[acyl-carrier protein]. Dodecanoyl-[acyl-carrier protein] + NAD+ <=> trans-Dodec-2-enoyl-[acp] + NADH + H+ (R04724, EC 1.3.1.9). Catalysed by enoyl-[acyl-carrier protein] reductase I: fabI. Alternatively: Dodecanoyl-[acyl-carrier protein] + NADP+ <=> trans-Dodec-2-enoyl-[acp] + NADPH + H+ (R04725, EC 1.3.1.10, 1.3.1.104). Catalysed by enoyl-[acyl-carrier protein] reductase I: fabI; enoyl-[acyl-carrier protein] reductase III: fabI.
21) Dodecanoyl-[acyl-carrier protein] + Malonyl-[acyl-carrier protein] <=> 3-Oxotetradecanoyl-[acp]. Dodecanoyl-[acyl-carrier protein] + Malonyl-[acyl-carrier protein] <=> 3-Oxotetradecanoyl-[acp] + CO2 + Acyl-carrier protein (R04726, EC 2.3.1.179, 2.3.1.41). Catalysed by 3-oxoacyl-[acyl-carrier-protein] synthase I: SGRA_1401; 3-oxoacyl-[acyl-carrier-protein] synthase II: fabF.
22) 3-Oxotetradecanoyl-[acp] <=> (3R)-3-Hydroxytetradecanoyl-[acyl-carrier protein]. (3R)-3-Hydroxytetradecanoyl-[acyl-carrier protein] + NADP+ <=> 3-Oxotetradecanoyl-[acp] + NADPH + H+ (R04566, EC 1.1.1.100). Catalysed by 3-oxoacyl-[acyl-carrier protein] reductase: fabG.
23) (3R)-3-Hydroxytetradecanoyl-[acyl-carrier protein] <=> trans-Tetradec-2-enoyl-[acp]. (3R)-3-Hydroxytetradecanoyl-[acyl-carrier protein] <=> trans-Tetradec-2-enoyl-[acp] + H2O (R04568, EC 4.2.1.59). Catalysed by 3-hydroxyacyl-[acyl-carrier-protein] dehydratase: fabZ; UDP-3-O-[3-hydroxymyristoyl] N-acetylglucosamine deacetylase / 3-hydroxyacyl-[acyl-carrier-protein] dehydratase: lpxC.
24) trans-Tetradec-2-enoyl-[acp] <=> Tetradecanoyl-[acp]. Tetradecanoyl-[acp] + NAD+ <=> trans-Tetradec-2-enoyl-[acp] + NADH + H+ (R04966, EC 1.3.1.9). Catalysed by enoyl-[acyl-carrier protein] reductase I: fabI. Alternatively: Tetradecanoyl-[acp] + NADP+ <=> trans-Tetradec-2-enoyl-[acp] + NADPH + H+ (R04967, EC 1.3.1.10, 1.3.1.104). Catalysed by enoyl-[acyl-carrier protein] reductase I: fabI; enoyl-[acyl-carrier protein] reductase III: fabI.
25) Tetradecanoyl-[acp] + Malonyl-[acyl-carrier protein] <=> 3-Oxohexadecanoyl-[acp]. Tetradecanoyl-[acp] + Malonyl-[acyl-carrier protein] <=> 3-Oxohexadecanoyl-[acp] + CO2 + Acyl-carrier protein (R04968, EC 2.3.1.179, 2.3.1.41). Catalysed by 3-oxoacyl-[acyl-carrier-protein] synthase I: SGRA_1401; 3-oxoacyl-[acyl-carrier-protein] synthase II: fabF.
26) 3-Oxohexadecanoyl-[acp] <=> (3R)-3-Hydroxypalmitoyl-[acyl-carrier protein]. (3R)-3-Hydroxypalmitoyl-[acyl-carrier protein] + NADP+ <=> 3-Oxohexadecanoyl-[acp] + NADPH + H+ (R04543, EC 1.1.1.100). Catalysed by 3-oxoacyl-[acyl-carrier protein] reductase: fabG.
27) (3R)-3-Hydroxypalmitoyl-[acyl-carrier protein] <=> trans-Hexadec-2-enoyl-[acp]. (3R)-3-Hydroxypalmitoyl-[acyl-carrier protein] <=> trans-Hexadec-2-enoyl-[acp] + H2O (R04544, EC 4.2.1.59). Catalysed by 3-hydroxyacyl-[acyl-carrier-protein] dehydratase: fabZ; UDP-3-O-[3-hydroxymyristoyl] N-acetylglucosamine deacetylase / 3-hydroxyacyl-[acyl-carrier-protein] dehydratase: lpxC.
28) trans-Hexadec-2-enoyl-[acp] <=> Hexadecanoyl-[acp]. Hexadecanoyl-[acp] + NAD+ <=> trans-Hexadec-2-enoyl-[acp] + NADH + H+ (R04969, EC 1.3.1.9). Catalysed by enoyl-[acyl-carrier protein] reductase I: fabI. Alternatively: Hexadecanoyl-[acp] + NADP+ <=> trans-Hexadec-2-enoyl-[acp] + NADPH + H+ (R04970, EC 1.3.1.10, 1.3.1.104). Catalysed by enoyl-[acyl-carrier protein] reductase I: fabI; enoyl-[acyl-carrier protein] reductase III: fabI.

[Tetrahydrofolate biosynthesis, GTP => THF (module M00126, complete in this genome)]
1) GTP <=> Formamidopyrimidine nucleoside triphosphate. GTP + H2O <=> Formamidopyrimidine nucleoside triphosphate (R00428, EC 3.5.4.16). Catalysed by GTP cyclohydrolase IA: folE (SGRA_3353).
2) Formamidopyrimidine nucleoside triphosphate <=> 2,5-Diaminopyrimidine nucleoside triphosphate. Formamidopyrimidine nucleoside triphosphate + H2O <=> 2,5-Diaminopyrimidine nucleoside triphosphate + Formate (R05046, EC 3.5.4.16). Catalysed by GTP cyclohydrolase IA: folE.
3) 2,5-Diaminopyrimidine nucleoside triphosphate <=> 2,5-Diamino-6-(5'-triphosphoryl-3',4'-trihydroxy-2'-oxopentyl)-amino-4-oxopyrimidine (R05048, EC 3.5.4.16). Catalysed by GTP cyclohydrolase IA: folE.
4) 2,5-Diamino-6-(5'-triphosphoryl-3',4'-trihydroxy-2'-oxopentyl)-amino-4-oxopyrimidine <=> 7,8-Dihydroneopterin 3'-triphosphate. 7,8-Dihydroneopterin 3'-triphosphate + H2O <=> 2,5-Diamino-6-(5'-triphosphoryl-3',4'-trihydroxy-2'-oxopentyl)-amino-4-oxopyrimidine (R04639, EC 3.5.4.16). Catalysed by GTP cyclohydrolase IA: folE.
5) 7,8-Dihydroneopterin 3'-triphosphate <=> Dihydroneopterin phosphate. Reaction R04638. No gene is listed for this step.
6) Dihydroneopterin phosphate <=> 7,8-Dihydroneopterin. Reaction R04621. No gene is listed for this step.
- Alternative to steps 5-6: 7,8-Dihydroneopterin 3'-triphosphate <=> 7,8-Dihydroneopterin. 7,8-Dihydroneopterin 3'-triphosphate + 3 H2O <=> 7,8-Dihydroneopterin + 3 Orthophosphate (R04620, EC 3.1.3.1). Catalysed by alkaline phosphatase D: phoD (SGRA_0894).
7) 7,8-Dihydroneopterin <=> 6-(Hydroxymethyl)-7,8-dihydropterin. 7,8-Dihydroneopterin <=> Glycolaldehyde + 6-(Hydroxymethyl)-7,8-dihydropterin (R03504, EC 4.1.2.25). Catalysed by 7,8-dihydroneopterin aldolase/epimerase/oxygenase: folB (SGRA_3128).
8) 6-(Hydroxymethyl)-7,8-dihydropterin <=> 6-Hydroxymethyl-7,8-dihydropterin diphosphate. ATP + 6-(Hydroxymethyl)-7,8-dihydropterin <=> AMP + 6-Hydroxymethyl-7,8-dihydropterin diphosphate (R03503, EC 2.7.6.3). Catalysed by 2-amino-4-hydroxy-6-hydroxymethyldihydropteridine diphosphokinase: folK (SGRA_2627).
9) From the product of step 7: 6-(Hydroxymethyl)-7,8-dihydropterin <=> Dihydropteroate. 6-(Hydroxymethyl)-7,8-dihydropterin + 4-Aminobenzoate <=> Dihydropteroate + H2O (R03066, EC 2.5.1.15). Catalysed by dihydropteroate synthase: folP (SGRA_2942).
10) From the product of step 8: 6-Hydroxymethyl-7,8-dihydropterin diphosphate <=> Dihydropteroate. 6-Hydroxymethyl-7,8-dihydropterin diphosphate + 4-Aminobenzoate <=> Diphosphate + Dihydropteroate (R03067, EC 2.5.1.15). Catalysed by dihydropteroate synthase: folP.
11) Dihydropteroate <=> Dihydrofolate. ATP + Dihydropteroate + L-Glutamate <=> ADP + Orthophosphate + Dihydrofolate (R02237, EC 6.3.2.12, 6.3.2.17). Catalysed by dihydrofolate synthase / folylpolyglutamate synthase: SGRA_0122.
12) Dihydrofolate <=> Tetrahydrofolate. Tetrahydrofolate + NAD+ <=> Dihydrofolate + NADH + H+ (R00936, EC 1.5.1.3). Catalysed by dihydrofolate reductase: folA (SGRA_3126). Alternatively: Tetrahydrofolate + NADP+ <=> Dihydrofolate + NADPH + H+ (R00939, EC 1.5.1.3). Catalysed by dihydrofolate reductase: folA.

[Citrate cycle (TCA cycle, Krebs cycle) (module M00009, complete in this genome)]
1) Acetyl-CoA + Oxaloacetate <=> Citrate. Citrate + CoA <=> Acetyl-CoA + H2O + Oxaloacetate (R00351, EC 2.3.3.1). Catalysed by citrate synthase: gltA (SGRA_2463).
2) Citrate <=> Isocitrate. Citrate <=> cis-Aconitate + H2O (R01325, EC 4.2.1.3). Catalysed by aconitate hydratase: acnA (SGRA_3666). Then: Isocitrate <=> cis-Aconitate + H2O (R01900, EC 4.2.1.3). Catalysed by aconitate hydratase: acnA. Alternatively: Citrate <=> Isocitrate (R01324, EC 4.2.1.3). Catalysed by aconitate hydratase: acnA.
3) Isocitrate <=> 2-Oxoglutarate. Isocitrate + NADP+ <=> Oxalosuccinate + NADPH + H+ (R01899, EC 1.1.1.42). Catalysed by isocitrate dehydrogenase: icd (SGRA_0715), icd (SGRA_2772). Then: Oxalosuccinate <=> 2-Oxoglutarate + CO2 (R00268, EC 1.1.1.42). Catalysed by isocitrate dehydrogenase: icd. Alternatively: Isocitrate + NADP+ <=> 2-Oxoglutarate + CO2 + NADPH + H+ (R00267, EC 1.1.1.42). Catalysed by isocitrate dehydrogenase: icd.
4) 2-Oxoglutarate + Enzyme N6-(lipoyl)lysine => [Dihydrolipoyllysine-residue succinyltransferase] S-succinyldihydrolipoyllysine. 2-Oxoglutarate + Thiamin diphosphate <=> 3-Carboxy-1-hydroxypropyl-ThPP + CO2 (R00621, EC 1.2.4.2). Catalysed by 2-oxoglutarate dehydrogenase E1 component: sucA (SGRA_1865). Then: 3-Carboxy-1-hydroxypropyl-ThPP + Enzyme N6-(lipoyl)lysine <=> [Dihydrolipoyllysine-residue succinyltransferase] S-succinyldihydrolipoyllysine + Thiamin diphosphate (R03316, EC 1.2.4.2). Catalysed by 2-oxoglutarate dehydrogenase E1 component: sucA. Alternatively: 2-Oxoglutarate + Enzyme N6-(lipoyl)lysine <=> [Dihydrolipoyllysine-residue succinyltransferase] S-succinyldihydrolipoyllysine + CO2 (R01700, EC 1.2.4.2). Catalysed by 2-oxoglutarate dehydrogenase E1 component: sucA.
5) [Dihydrolipoyllysine-residue succinyltransferase] S-succinyldihydrolipoyllysine => Succinyl-CoA + Enzyme N6-(dihydrolipoyl)lysine. Succinyl-CoA + Enzyme N6-(dihydrolipoyl)lysine <=> CoA + [Dihydrolipoyllysine-residue succinyltransferase] S-succinyldihydrolipoyllysine (R02570, EC 2.3.1.61). Catalysed by 2-oxoglutarate dehydrogenase E2 component (dihydrolipoamide succinyltransferase): sucB (SGRA_2666), sucB (SGRA_3699).
6) Enzyme N6-(dihydrolipoyl)lysine <=> Enzyme N6-(lipoyl)lysine. Enzyme N6-(dihydrolipoyl)lysine + NAD+ <=> Enzyme N6-(lipoyl)lysine + NADH + H+ (R07618, EC 1.8.1.4). Catalysed by dihydrolipoyl dehydrogenase: lpd (SGRA_0741), lpd (SGRA_4094).
7) Succinyl-CoA <=> Succinate. ATP + Succinate + CoA <=> ADP + Orthophosphate + Succinyl-CoA (R00405, EC 6.2.1.5). Catalysed by succinyl-CoA synthetase alpha subunit: sucD (SGRA_2007); succinyl-CoA synthetase beta subunit: sucC (SGRA_3687).
8) Succinate <=> Fumarate. Quinone + Succinate <=> Hydroquinone + Fumarate (R02164, EC 1.3.5.1). Catalysed by succinate dehydrogenase flavoprotein subunit: sdhA (SGRA_2255); succinate dehydrogenase iron-sulfur subunit: sdhB (SGRA_2256); succinate dehydrogenase cytochrome b subunit: sdhC (SGRA_2254).
9) Fumarate <=> (S)-Malate. (S)-Malate <=> Fumarate + H2O (R01082, EC 4.2.1.2). Catalysed by fumarate hydratase, class II: fumC (SGRA_1618).
10) (S)-Malate <=> Oxaloacetate. (S)-Malate + NAD+ <=> Oxaloacetate + NADH + H+ (R00342, EC 1.1.1.37). Catalysed by malate dehydrogenase: mdh (SGRA_0963).

[De novo purine biosynthesis, PRPP + glutamine => IMP (module M00048, complete in this genome)]
1) 5-Phospho-alpha-D-ribose 1-diphosphate + L-Glutamine <=> 5-Phosphoribosylamine. 5-Phosphoribosylamine + Diphosphate + L-Glutamate <=> L-Glutamine + 5-Phospho-alpha-D-ribose 1-diphosphate + H2O (R01072, EC 2.4.2.14). Catalysed by amidophosphoribosyltransferase: purF (SGRA_p0017).
2) 5-Phosphoribosylamine <=> 5'-Phosphoribosylglycinamide. ATP + 5-Phosphoribosylamine + Glycine <=> ADP + Orthophosphate + 5'-Phosphoribosylglycinamide (R04144, EC 6.3.4.13). Catalysed by phosphoribosylamine---glycine ligase: purD (SGRA_p0014).
3) 5'-Phosphoribosylglycinamide <=> 5'-Phosphoribosyl-N-formylglycinamide. 10-Formyltetrahydrofolate + 5'-Phosphoribosylglycinamide <=> Tetrahydrofolate + 5'-Phosphoribosyl-N-formylglycinamide (R04325, EC 2.1.2.2). Catalysed by phosphoribosylglycinamide formyltransferase 1: SGRA_1579, SGRA_p0016.
4) 5'-Phosphoribosyl-N-formylglycinamide <=> 2-(Formamido)-N1-(5'-phosphoribosyl)acetamidine. ATP + 5'-Phosphoribosyl-N-formylglycinamide + L-Glutamine + H2O <=> ADP + Orthophosphate + 2-(Formamido)-N1-(5'-phosphoribosyl)acetamidine + L-Glutamate (R04463, EC 6.3.5.3). Catalysed by phosphoribosylformylglycinamidine synthase subunit PurQ / glutaminase: purL (SGRA_p0009); phosphoribosylformylglycinamidine synthase subunit PurSL: purL (SGRA_p0008).
5) 2-(Formamido)-N1-(5'-phosphoribosyl)acetamidine <=> Aminoimidazole ribotide. ATP + 2-(Formamido)-N1-(5'-phosphoribosyl)acetamidine <=> ADP + Orthophosphate + Aminoimidazole ribotide (R04208, EC 6.3.3.1). Catalysed by phosphoribosylformylglycinamidine cyclo-ligase: purM (SGRA_p0007).
6) Aminoimidazole ribotide <=> 5-Carboxyamino-1-(5-phospho-D-ribosyl)imidazole. ATP + Aminoimidazole ribotide + HCO3- <=> ADP + Orthophosphate + 5-Carboxyamino-1-(5-phospho-D-ribosyl)imidazole (R07404, EC 6.3.4.18). Catalysed by 5-(carboxyamino)imidazole ribonucleotide synthase: purK (SGRA_3654).
7) 5-Carboxyamino-1-(5-phospho-D-ribosyl)imidazole <=> 1-(5-Phospho-D-ribosyl)-5-amino-4-imidazolecarboxylate (R07405, EC 5.4.99.18). Catalysed by 5-(carboxyamino)imidazole ribonucleotide mutase: purE (SGRA_3653).
8) 1-(5-Phospho-D-ribosyl)-5-amino-4-imidazolecarboxylate <=> 1-(5'-Phosphoribosyl)-5-amino-4-(N-succinocarboxamide)-imidazole. ATP + 1-(5-Phospho-D-ribosyl)-5-amino-4-imidazolecarboxylate + L-Aspartate <=> ADP + Orthophosphate + 1-(5'-Phosphoribosyl)-5-amino-4-(N-succinocarboxamide)-imidazole (R04591, EC 6.3.2.6). Catalysed by phosphoribosylaminoimidazole-succinocarboxamide synthase: purC (SGRA_p0012).
9) 1-(5'-Phosphoribosyl)-5-amino-4-(N-succinocarboxamide)-imidazole <=> 1-(5'-Phosphoribosyl)-5-amino-4-imidazolecarboxamide. 1-(5'-Phosphoribosyl)-5-amino-4-(N-succinocarboxamide)-imidazole <=> Fumarate + 1-(5'-Phosphoribosyl)-5-amino-4-imidazolecarboxamide (R04559, EC 4.3.2.2). Catalysed by adenylosuccinate lyase: purB (SGRA_p0013).
10) 1-(5'-Phosphoribosyl)-5-amino-4-imidazolecarboxamide <=> 1-(5'-Phosphoribosyl)-5-formamido-4-imidazolecarboxamide. 10-Formyltetrahydrofolate + 1-(5'-Phosphoribosyl)-5-amino-4-imidazolecarboxamide <=> Tetrahydrofolate + 1-(5'-Phosphoribosyl)-5-formamido-4-imidazolecarboxamide (R04560, EC 2.1.2.3). Catalysed by phosphoribosylaminoimidazolecarboxamide formyltransferase / IMP cyclohydrolase: purH (SGRA_p0010).
11) 1-(5'-Phosphoribosyl)-5-formamido-4-imidazolecarboxamide <=> IMP. IMP + H2O <=> 1-(5'-Phosphoribosyl)-5-formamido-4-imidazolecarboxamide (R01127, EC 3.5.4.10). Catalysed by phosphoribosylaminoimidazolecarboxamide formyltransferase / IMP cyclohydrolase: purH.

[Heme biosynthesis, plants and bacteria, glutamate => heme (module M00121, complete in this genome)]
1) L-Glutamate <=> L-Glutamyl-tRNA(Glu). tRNA(Glu) + L-Glutamate + ATP <=> L-Glutamyl-tRNA(Glu) + Diphosphate + AMP (R05578, EC 6.1.1.17). Catalysed by glutamyl-tRNA synthetase: gltX (SGRA_2191).
2) L-Glutamyl-tRNA(Glu) <=> (S)-4-Amino-5-oxopentanoate. L-Glutamyl-tRNA(Glu) + NADPH + H+ <=> (S)-4-Amino-5-oxopentanoate + tRNA(Glu) + NADP+ (R04109, EC 1.2.1.70). Catalysed by glutamyl-tRNA reductase: hemA (SGRA_2353).
3) (S)-4-Amino-5-oxopentanoate <=> 5-Aminolevulinate. 5-Aminolevulinate <=> (S)-4-Amino-5-oxopentanoate (R02272, EC 5.4.3.8). Catalysed by glutamate-1-semialdehyde 2,1-aminomutase: hemL (SGRA_3721).
4) 5-Aminolevulinate <=> Porphobilinogen. 2 5-Aminolevulinate <=> Porphobilinogen + 2 H2O (R00036, EC 4.2.1.24). Catalysed by porphobilinogen synthase: hemB (SGRA_4138).
5) Porphobilinogen <=> Hydroxymethylbilane. 4 Porphobilinogen + H2O <=> Hydroxymethylbilane + 4 Ammonia (R00084, EC 2.5.1.61). Catalysed by hydroxymethylbilane synthase: hemC (SGRA_2354).
6) Hydroxymethylbilane <=> Uroporphyrinogen III. Hydroxymethylbilane <=> Uroporphyrinogen III + H2O (R03165, EC 4.2.1.75). Catalysed by uroporphyrinogen-III synthase: hemD (SGRA_1679).
7) Uroporphyrinogen III <=> Coproporphyrinogen III. Uroporphyrinogen III <=> Coproporphyrinogen III + 4 CO2 (R03197, EC 4.1.1.37). Catalysed by uroporphyrinogen decarboxylase: hemE (SGRA_3393).
8) Coproporphyrinogen III <=> Protoporphyrinogen IX. Coproporphyrinogen III + Oxygen <=> Protoporphyrinogen IX + 2 CO2 + 2 H2O (R03220, EC 1.3.3.3). Catalysed by coproporphyrinogen III oxidase: hemF (SGRA_4068).
9) Protoporphyrinogen IX <=> Protoporphyrin. Protoporphyrinogen IX + 3 Acceptor <=> Protoporphyrin + 3 Reduced acceptor (R12605, EC 1.3.99.-). Catalysed by protoporphyrinogen IX oxidase: SGRA_1373.
10) Protoporphyrin <=> Heme. Protoporphyrin + Fe2+ <=> Heme + 2 H+ (R00310, EC 4.98.1.1). Catalysed by protoporphyrin/coproporphyrin ferrochelatase: hemH (SGRA_0530).

[Deoxyribonucleotide biosynthesis, ADP/GDP/CDP/UDP => dATP/dGTP/dCTP/dUTP (module M00053, complete in this genome)]
1) ADP <=> dADP. dADP + Thioredoxin disulfide + H2O <=> Thioredoxin + ADP (R02017, EC 1.17.4.1). Catalysed by ribonucleoside-diphosphate reductase alpha chain: nrdA (SGRA_0943); ribonucleoside-diphosphate reductase beta chain: nrdB (SGRA_0944).
2) dADP <=> dATP. ATP + dADP <=> ADP + dATP (R01137, EC 2.7.4.6). Catalysed by nucleoside-diphosphate kinase: ndk (SGRA_3714).
3) New starting compound: GDP <=> dGDP. dGDP + Thioredoxin disulfide + H2O <=> GDP + Thioredoxin (R02019, EC 1.17.4.1). Catalysed by ribonucleoside-diphosphate reductase alpha chain: nrdA; ribonucleoside-diphosphate reductase beta chain: nrdB.
4) dGDP <=> dGTP. ATP + dGDP <=> ADP + dGTP (R01857, EC 2.7.4.6). Catalysed by nucleoside-diphosphate kinase: ndk.
5) New starting compound: CDP <=> dCDP. dCDP + Thioredoxin disulfide + H2O <=> Thioredoxin + CDP (R02024, EC 1.17.4.1). Catalysed by ribonucleoside-diphosphate reductase alpha chain: nrdA; ribonucleoside-diphosphate reductase beta chain: nrdB.
6) dCDP <=> dCTP. ATP + dCDP <=> ADP + dCTP (R02326, EC 2.7.4.6). Catalysed by nucleoside-diphosphate kinase: ndk.
7) New starting compound: UDP <=> dUDP. dUDP + Thioredoxin disulfide + H2O <=> Thioredoxin + UDP (R02018, EC 1.17.4.1). Catalysed by ribonucleoside-diphosphate reductase alpha chain: nrdA; ribonucleoside-diphosphate reductase beta chain: nrdB.
8) dUDP <=> dUTP. ATP + dUDP <=> ADP + dUTP (R02331, EC 2.7.4.6). Catalysed by nucleoside-diphosphate kinase: ndk.

[Gluconeogenesis, oxaloacetate => fructose-6P (module M00003, complete in this genome)]
1) Oxaloacetate <=> Phosphoenolpyruvate. ATP + Oxaloacetate <=> ADP + Phosphoenolpyruvate + CO2 (R00341, EC 4.1.1.49). Catalysed by phosphoenolpyruvate carboxykinase (ATP): pckA (SGRA_0552).
2) Phosphoenolpyruvate <=> 2-Phospho-D-glycerate. 2-Phospho-D-glycerate <=> Phosphoenolpyruvate + H2O (R00658, EC 4.2.1.11). Catalysed by enolase 1/2/3: eno (SGRA_0630).
3) 2-Phospho-D-glycerate <=> 3-Phospho-D-glycerate (R01518, EC 5.4.2.11, 5.4.2.12). Catalysed by 2,3-bisphosphoglycerate-dependent phosphoglycerate mutase: SGRA_1247; 2,3-bisphosphoglycerate-independent phosphoglycerate mutase: gpm (SGRA_3330).
4) 3-Phospho-D-glycerate <=> 3-Phospho-D-glyceroyl phosphate. ATP + 3-Phospho-D-glycerate <=> ADP + 3-Phospho-D-glyceroyl phosphate (R01512, EC 2.7.2.3). Catalysed by phosphoglycerate kinase: pgk (SGRA_3984).
5) 3-Phospho-D-glyceroyl phosphate <=> D-Glyceraldehyde 3-phosphate. D-Glyceraldehyde 3-phosphate + Orthophosphate + NAD+ <=> 3-Phospho-D-glyceroyl phosphate + NADH + H+ (R01061, EC 1.2.1.12). Catalysed by glyceraldehyde 3-phosphate dehydrogenase (phosphorylating): gapA (SGRA_1140), gapA (SGRA_3985).
6) D-Glyceraldehyde 3-phosphate <=> Glycerone phosphate (R01015, EC 5.3.1.1). Catalysed by triosephosphate isomerase (TIM): tpiA (SGRA_2992).
7) Glycerone phosphate + D-Glyceraldehyde 3-phosphate <=> D-Fructose 1,6-bisphosphate. D-Fructose 1,6-bisphosphate <=> Glycerone phosphate + D-Glyceraldehyde 3-phosphate (R01068, EC 4.1.2.13). Catalysed by fructose-bisphosphate aldolase, class I: fbaB (SGRA_0025).
8) D-Fructose 1,6-bisphosphate <=> D-Fructose 6-phosphate. D-Fructose 1,6-bisphosphate + H2O <=> D-Fructose 6-phosphate + Orthophosphate (R00762, EC 3.1.3.11). Catalysed by fructose-1,6-bisphosphatase I: fbp (SGRA_1041).

[Lycopene biosynthesis, geranylgeranyl-PP => lycopene (module M00097, complete in this genome)]
1) Geranylgeranyl diphosphate <=> Prephytoene diphosphate. 2 Geranylgeranyl diphosphate <=> Diphosphate + Prephytoene diphosphate (R02065, EC 2.5.1.32). Catalysed by 15-cis-phytoene synthase: SGRA_2914.
2) Prephytoene diphosphate <=> 15-cis-Phytoene. Prephytoene diphosphate <=> Diphosphate + 15-cis-Phytoene (R04218, EC 2.5.1.32). Catalysed by 15-cis-phytoene synthase: SGRA_2914.
3) 15-cis-Phytoene <=> 15,9'-dicis-Phytofluene. Reaction R09653. No gene is listed for this step.
4) 15,9'-dicis-Phytofluene <=> 9,15,9'-tricis-zeta-Carotene. Reaction R09654. No gene is listed for this step.
5) 9,15,9'-tricis-zeta-Carotene <=> 9,9'-dicis-zeta-Carotene. Reaction R09655. No gene is listed for this step.
6) 9,9'-dicis-zeta-Carotene <=> 7,9,9'-tricis-Neurosporene. Reaction R09656. No gene is listed for this step.
7) 7,9,9'-tricis-Neurosporene <=> 7,9,7',9'-tetracis-Lycopene. Reaction R09658. No gene is listed for this step.
8) 7,9,7',9'-tetracis-Lycopene <=> Lycopene. Reaction R07512. No gene is listed for this step.
9) From the product of step 2: 15-cis-Phytoene <=> all-trans-Phytofluene. 15-cis-Phytoene + Acceptor <=> all-trans-Phytofluene + Reduced acceptor (R09692, EC 1.3.99.28, 1.3.99.29, 1.3.99.31). Catalysed by phytoene desaturase: SGRA_2915.
10) all-trans-Phytofluene <=> all-trans-zeta-Carotene. all-trans-Phytofluene + Acceptor <=> all-trans-zeta-Carotene + Reduced acceptor (R04787, EC 1.3.99.28, 1.3.99.29, 1.3.99.31). Catalysed by phytoene desaturase: SGRA_2915.
11) all-trans-zeta-Carotene <=> all-trans-Neurosporene. all-trans-zeta-Carotene + Reduced acceptor + Oxygen <=> all-trans-Neurosporene + 2 H2O + Acceptor (R04798, EC 1.3.99.26, 1.3.99.28, 1.3.99.31). Catalysed by phytoene desaturase: SGRA_2915.
12) all-trans-Neurosporene <=> Lycopene. all-trans-Neurosporene + Reduced acceptor + Oxygen <=> Lycopene + Acceptor + 2 H2O (R04800, EC 1.3.99.26, 1.3.99.31). Catalysed by phytoene desaturase: SGRA_2915.

[Menaquinone biosynthesis, futalosine pathway (module M00930, complete in this genome)]
1) Chorismate <=> 3-[(1-Carboxyvinyl)oxy]benzoate. Chorismate <=> 3-[(1-Carboxyvinyl)oxy]benzoate + H2O (R10666, EC 4.2.1.151). Catalysed by chorismate dehydratase: SGRA_3723.
2) 3-[(1-Carboxyvinyl)oxy]benzoate <=> 6-Amino-6-deoxyfutalosine. S-Adenosyl-L-methionine + 3-[(1-Carboxyvinyl)oxy]benzoate + H2O <=> 6-Amino-6-deoxyfutalosine + L-Methionine + HCO3- (R10667, EC 2.5.1.120). Catalysed by aminodeoxyfutalosine synthase: SGRA_3725.
3) 6-Amino-6-deoxyfutalosine <=> Futalosine. 6-Amino-6-deoxyfutalosine + H2O <=> Futalosine + Ammonia (R10695, EC 3.5.4.40). Catalysed by aminodeoxyfutalosine deaminase: SGRA_1194.
4) Futalosine <=> Dehypoxanthine futalosine. Futalosine + H2O <=> Dehypoxanthine futalosine + Hypoxanthine (R08587, EC 3.2.2.26). Catalysed by futalosine hydrolase: mtnN (SGRA_1216).
5) Dehypoxanthine futalosine <=> Cyclic dehypoxanthine futalosine. Dehypoxanthine futalosine + S-Adenosyl-L-methionine <=> Cyclic dehypoxanthine futalosine + 5'-Deoxyadenosine + L-Methionine (R08588, EC 1.21.98.1). Catalysed by cyclic dehypoxanthinyl futalosine synthase: SGRA_1344.
6) Cyclic dehypoxanthine futalosine <=> 1,4-Dihydroxy-6-naphthoate. Cyclic dehypoxanthine futalosine <=> 1,4-Dihydroxy-6-naphthoate + Glycerone (R08589, EC 4.1.99.29). Catalysed by 5,8-dihydroxy-2-naphthoate synthase: SGRA_0777.

[Guanine ribonucleotide biosynthesis, IMP => GDP,GTP (module M00050, complete in this genome)]
1) IMP <=> Xanthosine 5'-phosphate. IMP + NAD+ + H2O <=> Xanthosine 5'-phosphate + NADH + H+ (R01130, EC 1.1.1.205). Catalysed by IMP dehydrogenase: guaB (SGRA_p0005).
2) Xanthosine 5'-phosphate <=> GMP. ATP + Xanthosine 5'-phosphate + Ammonia <=> AMP + Diphosphate + GMP (R01230, EC 6.3.5.2). Catalysed by GMP synthase (glutamine-hydrolysing): guaA (SGRA_p0004). Alternatively: ATP + Xanthosine 5'-phosphate + L-Glutamine + H2O <=> AMP + Diphosphate + GMP + L-Glutamate (R01231, EC 6.3.5.2). Catalysed by GMP synthase (glutamine-hydrolysing): guaA.
3) GMP <=> GDP. ATP + GMP <=> ADP + GDP (R00332, EC 2.7.4.8). Catalysed by guanylate kinase: gmk (SGRA_3886).
4) GDP <=> GTP. ATP + GDP <=> ADP + GTP (R00330, EC 2.7.4.6). Catalysed by nucleoside-diphosphate kinase: ndk.

[Pyrimidine ribonucleotide biosynthesis, UMP => UDP/UTP,CDP/CTP (module M00052, complete in this genome)]
1) UMP <=> UDP. ATP + UMP <=> ADP + UDP (R00158, EC 2.7.4.22). Catalysed by uridylate kinase: pyrH (SGRA_1595).
2) UDP <=> UTP. ATP + UDP <=> ADP + UTP (R00156, EC 2.7.4.6). Catalysed by nucleoside-diphosphate kinase: ndk.
3) UTP <=> CTP. ATP + UTP + Ammonia <=> ADP + Orthophosphate + CTP (R00571, EC 6.3.4.2). Catalysed by CTP synthase: pyrG (SGRA_0168). Alternatively: ATP + UTP + L-Glutamine + H2O <=> ADP + Orthophosphate + CTP + L-Glutamate (R00573, EC 6.3.4.2). Catalysed by CTP synthase: pyrG.
4) CTP <=> CDP. ATP + CDP <=> ADP + CTP (R00570, EC 2.7.4.6). Catalysed by nucleoside-diphosphate kinase: ndk.

[NAD biosynthesis, aspartate => quinolinate => NAD (module M00115, complete in this genome)]
1) L-Aspartate <=> Iminoaspartate. L-Aspartate + Oxygen <=> Iminoaspartate + Hydrogen peroxide (R00481, EC 1.4.3.16). Catalysed by L-aspartate oxidase: nadB (SGRA_3358).
2) Iminoaspartate <=> Quinolinate. Quinolinate + 2 H2O + Orthophosphate <=> Iminoaspartate + Glycerone phosphate (R04292, EC 2.5.1.72). Catalysed by quinolinate synthase: nadA (SGRA_1766).
3) Quinolinate <=> Nicotinate D-ribonucleotide. Nicotinate D-ribonucleotide + Diphosphate + CO2 <=> Quinolinate + 5-Phospho-alpha-D-ribose 1-diphosphate (R03348, EC 2.4.2.19). Catalysed by nicotinate-nucleotide pyrophosphorylase (carboxylating): nadC (SGRA_1623).
4) Nicotinate D-ribonucleotide <=> Deamino-NAD+. ATP + Nicotinate D-ribonucleotide <=> Diphosphate + Deamino-NAD+ (R03005, EC 2.7.7.18). Catalysed by nicotinate-nucleotide adenylyltransferase: nadD (SGRA_3868).
5) Deamino-NAD+ <=> NAD+. ATP + Deamino-NAD+ + L-Glutamine + H2O <=> AMP + Diphosphate + NAD+ + L-Glutamate (R00257, EC 6.3.5.1). Catalysed by NAD+ synthase (glutamine-hydrolysing): nadE (SGRA_3361).

[Pentose phosphate pathway, non-oxidative phase, fructose-6P => ribose-5P (module M00007, complete in this genome)]
1) D-Fructose 6-phosphate + D-Glyceraldehyde 3-phosphate <=> D-Erythrose 4-phosphate + D-Xylulose 5-phosphate (R01067, EC 2.2.1.1). Catalysed by transketolase: tktA (SGRA_2040), tktA (SGRA_2041).
